Polyprenyl Metabolism in an organism or community that the file does not name
Subsystem of SRR9205668.asm1 (Gibbons-Lab/2021_microbiome_course_data), a genome-scale metabolic model of an organism or community that the file does not name. It holds 8 reactions and 4 genes.
The model file names no subsystems; reactions are grouped by the subsystem or pathway that their identifiers have in BiGG, VMH, KEGG or MetaCyc, so a group may be only a fragment of its pathway.

1. HMEDS
   2-C-methyl-D-erythritol 2,4-cyclodiphosphate + 2 Reduced ferredoxin → 2 Oxidized ferredoxin + H2O + Hmbpp c  (cytosol)
   Genes: k141_35_488

2. HMEDR
   2 H+ + Hmbpp c + NADH → H2O + Isopentenyl diphosphate + NAD+  (cytosol)
   Genes: k141_40_42

3. DCPDPS
   Farnesyl diphosphate + 7 Isopentenyl diphosphate → (E,E,E,E,E,E,E,Z,Z) Decaprenyl diphosphate + 7 Diphosphate  (cytosol)

4. UDPDPS2
   (E,E,E,E,E,E,E,Z,Z) Decaprenyl diphosphate + Isopentenyl diphosphate + H+ → Diphosphate + Undecaprenyl diphosphate  (cytosol)
   Genes: k141_19_15

5. Decaprenyl synthase (DPPS), EC 2.5.1.91
   Farnesyl diphosphate + 7 Isopentenyl diphosphate → All trans Decaprenyl diphosphate + 7 Diphosphate  (cytosol)
   Genes: k141_19_15 or k141_36_60

6. Undecaprenyl-diphosphate synthase (UDPDPS)
   All trans Decaprenyl diphosphate + Isopentenyl diphosphate + H+ → Diphosphate + Undecaprenyl diphosphate  (cytosol)
   Genes: k141_19_15

7. IPDPUDCT
   Geranylgeranyl diphosphate + 7 Isopentenyl diphosphate + H+ → 7 Diphosphate + Undecaprenyl diphosphate  (cytosol)
   Genes: k141_19_15

8. 2C-methyl-D-erythritol 2,4 cyclodiphosphate dehydratase (MECDPDH)
   2-C-methyl-D-erythritol 2,4-cyclodiphosphate + H+ → 1-hydroxy-2-methyl-2-(E)-butenyl 4-diphosphate + H2O  (cytosol)
   Genes: k141_35_488